pairedModel_1A01_Kbase.sbml_AS40_Kbase (ashi198/FBA_analysis): Reactions with no subsystem (part 2 of 10)
Organism: an organism or community that the file does not name
2070 reactions.

reaction | equation | compartment | EC | gene rule | PMID
1A01_Kbase.sbml_R_rxn01816_c0: R02508 | H plus + Succinate + Cystathionine <=> L Cysteine + O Succinyl L homoserine | cytosol_0 | - | - | -
1A01_Kbase.sbml_R_rxn00646_c0: L glutamate L cysteine gamma ligase ADP forming | ATP + L Glutamate + L Cysteine => H plus + gamma Glutamylcysteine + ADP + Phosphate | cytosol_0 | - | - | -
1A01_Kbase.sbml_R_rxn03175_c0: N 5 Phospho D ribosylformimino 5 amino 1 5 phospho D ribosyl 4 imidazolecarboxamide ketol isomerase | H plus + phosphoribosylformiminoaicar phosphate <=> phosphoribulosylformimino AICAR phosphate | cytosol_0 | - | - | -
1A01_Kbase.sbml_R_rxn03135_c0: R04558 | L Glutamine + phosphoribulosylformimino AICAR phosphate => 2 H plus + L Glutamate + AICAR + D erythro imidazol glycerol phosphate | cytosol_0 | - | - | -
1A01_Kbase.sbml_R_rxn02944_c0: N2 succinyl L ornithine 2 oxoglutarate 5 aminotransferase | 2 Oxoglutarate + N2 Succinyl L ornithine <=> L Glutamate + N Succinyl L glutamate 5 semialdehyde | cytosol_0 | - | - | -
1A01_Kbase.sbml_R_rxn00179_c0: ATP L glutamate 5 phosphotransferase | ATP + L Glutamate => ADP + L Glutamyl 5 phosphate | cytosol_0 | - | - | -
1A01_Kbase.sbml_R_rxn02373_c0: L glutamate 5 semialdehyde NADP plus 5 oxidoreductase phosphorylating | H plus + L Glutamyl 5 phosphate + NADPH => Phosphate + NADP + L Glutamate5 semialdehyde | cytosol_0 | - | - | -
1A01_Kbase.sbml_R_rxn02374_c0: R03314 | L Glutamate5 semialdehyde => H plus + H2O + 1 Pyrroline 5 carboxylate | cytosol_0 | - | - | -
1A01_Kbase.sbml_R_rxn01124_c0: 2 Dehydro 3 deoxy D gluconate NAD plus 5 oxidoreductase | NAD + 2 keto 3 deoxygluconate <=> H plus + NADH + 2 5 Diketo 3 deoxy D gluconate | cytosol_0 | - | - | -
1A01_Kbase.sbml_R_rxn00182_c0: L glutamate NAD plus oxidoreductase deaminating | H2O + L Glutamate + NAD <=> H plus + 2 Oxoglutarate + NADH + NH3 | cytosol_0 | - | - | -
1A01_Kbase.sbml_R_rxn02320_c0: 5 Amino 2 oxopentanoate 2 oxoglutarate aminotransferase | 2 Oxoglutarate + L histidinol phosphate <=> L Glutamate + imidazole acetol phosphate | cytosol_0 | - | - | -
1A01_Kbase.sbml_R_rxn00192_c0: acetyl CoA L glutamate N acetyltransferase | Acetyl CoA + L Glutamate => H plus + CoA + N Acetyl L glutamate | cytosol_0 | - | - | -
1A01_Kbase.sbml_R_rxn01416_c0: thiosulfate cyanide sulfurtranserase | H2S2O3 + HCN <=> H plus + Sulfite + Thiocyanate | cytosol_0 | - | - | -
1A01_Kbase.sbml_R_rxn01642_c0: 4 imidazolone 5 propanoate amidohydrolase | H plus + H2O + 4 Imidazolone 5 propanoate => N Formimino L glutamate | cytosol_0 | - | - | -
1A01_Kbase.sbml_R_rxn08044_c0: N acetylmuramate 6 phosphate hydro lyase N acetyl D glucosamine 6 phosphate forming | H2O + MurNAc 6 phosphate <=> H plus + N Acetyl D glucosamine 6 phosphate + D Lactate | cytosol_0 | - | - | -
1A01_Kbase.sbml_R_rxn06864_c0: Biotinyl 5 AMP apo carboxylase ligase AMP forming | Biotinyl 5 AMP + Apo carboxylase <=> H plus + AMP + Holo carboxylase | cytosol_0 | - | - | -
1A01_Kbase.sbml_R_rxn08815_c0: Lysophospholipase L1 2 acylglycerophosphoglycerol n C18 0 periplasm | H2O + 1 Acyl sn glycero 3 phosphoglycerol octadecanoyl <=> H plus + Glycerophosphoglycerol + ocdca | cytosol_0 | - | - | -
1A01_Kbase.sbml_R_rxn08119_c0: apolipoprotein N acyltransferase phosphatidylethanolamine periplasm | applipoprotein + phosphatidylethanolamine dihexadecanoyl <=> H plus + 2 Acyl sn glycero 3 phosphoethanolamine n C16 0 + Lipoprotein | cytosol_0 | - | - | -
1A01_Kbase.sbml_R_rxn08821_c0: Lysophospholipase L2 2 acylglycerophosphotidate n C16 1 | H2O + 2 hexadec 9 enoyl sn glycerol 3 phosphate <=> 2 H plus + hexadecenoate + Glycerol 3 phosphate | cytosol_0 | - | - | -
1A01_Kbase.sbml_R_rxn00405_c0: L arginine carboxy lyase agmatine forming | H plus + L Arginine => CO2 + Agmatine | cytosol_0 | - | - | -
1A01_Kbase.sbml_R_rxn00858_c0: Agmatine amidinohydrolase | H2O + Agmatine => Urea + Putrescine | cytosol_0 | - | - | -
1A01_Kbase.sbml_R_rxn01746_c0: Allantoate amidinohydrolase | H2O + Allantoate <=> Urea + Ureidoglycolate | cytosol_0 | - | - | -
1A01_Kbase.sbml_R_rxn00101_c0: Urea amidohydrolase | 2 H plus + H2O + Urea => CO2 + 2 NH3 | cytosol_0 | - | - | -
1A01_Kbase.sbml_R_rxn00562_c0: S ureidoglycolate urea lyase glyoxylate forming | Ureidoglycolate <=> Urea + Glyoxalate | cytosol_0 | - | - | -
1A01_Kbase.sbml_R_rxn00330_c0: acetyl CoA glyoxylate C acetyltransferase thioester hydrolysing carboxymethyl forming | Acetyl CoA + H2O + Glyoxalate => H plus + CoA + L Malate | cytosol_0 | - | - | -
1A01_Kbase.sbml_R_rxn01000_c0: prephenate hydro lyase decarboxylating phenylpyruvate forming | H plus + Prephenate => H2O + CO2 + Phenylpyruvate | cytosol_0 | - | - | -
1A01_Kbase.sbml_R_rxn00999_c0: Phenylpyruvate oxygen oxidoreductase hydroxylating decarboxylating | O2 + Phenylpyruvate => CO2 + 2 Hydroxyphenylacetate | cytosol_0 | - | - | -
1A01_Kbase.sbml_R_rxn00493_c0: L Phenylalanine 2 oxoglutarate aminotransferase | 2 Oxoglutarate + L Phenylalanine <=> L Glutamate + Phenylpyruvate | cytosol_0 | - | - | -
1A01_Kbase.sbml_R_rxn02791_c0: 5 Glutamyl peptide amino acid 5 glutamyltransferase | L Glutamate + L 3 Cyanoalanine <=> H2O + gamma Glutamyl beta cyanoalanine | cytosol_0 | - | - | -
1A01_Kbase.sbml_R_rxn06937_c0: L glutamate tRNAGlu ligase AMP forming | ATP + L Glutamate + tRNA Glu => PPi + H plus + AMP + L Glutamyl tRNA Glu | cytosol_0 | - | - | -
1A01_Kbase.sbml_R_rxn08120_c0: apolipoprotein N acyltransferase phosphatidylglycerol periplasm | applipoprotein + Phosphatidylglycerol dihexadecanoyl <=> H plus + Lipoprotein + 2 Acyl sn glycero 3 phosphoglycerol hexadecanoyl | cytosol_0 | - | - | -
1A01_Kbase.sbml_R_rxn01281_c0: Glycerate NADP plus oxidoreductase | NADP + Glycerate <=> H plus + NADPH + Tartronate semialdehyde | cytosol_0 | - | - | -
1A01_Kbase.sbml_R_rxn09197_c0: Phosphatidylserine decarboxylase n C12 0 | 2 H plus + phosphatidylserine didodecanoyl => CO2 + phosphatidylethanolamine didodecanoyl | cytosol_0 | - | - | -
1A01_Kbase.sbml_R_rxn01211_c0: 5 10 Methenyltetrahydrofolate 5 hydrolase decyclizing | H2O + 5 10 Methenyltetrahydrofolate <=> H plus + 10 Formyltetrahydrofolate | cytosol_0 | - | - | -
1A01_Kbase.sbml_R_rxn01453_c0: 3 Hydroxybutanoyl CoA NADP plus oxidoreductase | NADP + R 3 Hydroxybutanoyl CoA <=> H plus + NADPH + Acetoacetyl CoA | cytosol_0 | - | - | -
1A01_Kbase.sbml_R_rxn00109_c0: ammonia NAD plus oxidoreductase | H2O + NAD + NH3 <=> 2 H plus + NADH + Hydroxylamine | cytosol_0 | - | - | -
1A01_Kbase.sbml_R_rxn05322_c0: Butyryl acyl carrier protein malonyl CoA C acyltransferasedecarboxylating oxoacyl and enoyl reducing | 2 H plus + NADH + But 2 enoyl acyl carrier protein => NAD + Butyryl ACP | cytosol_0 | - | - | -
1A01_Kbase.sbml_R_rxn05346_c0: butyryl acyl carrier protein malonyl acyl carrier protein C acyltransferase decarboxylating | Butyryl ACP + Malonyl acyl carrierprotein => CO2 + ACP + 3 Oxohexanoyl acp | cytosol_0 | - | - | -
1A01_Kbase.sbml_R_rxn05337_c0: 3R 3 Hydroxyhexanoyl acyl carrier protein NADP plus oxidoreductase | NADP + D 3 Hydroxyhexanoyl acp <=> NADPH + 3 Oxohexanoyl acp | cytosol_0 | - | - | -
1A01_Kbase.sbml_R_rxn08022_c0: RXN 5741c | ATP + ACP + octanoate => PPi + H plus + AMP + Octanoyl ACP | cytosol_0 | - | - | -
1A01_Kbase.sbml_R_rxn08804_c0: Lysophospholipase L1 2 acylglycerophosphoethanolamine n C14 0 periplasm | H2O + 1 Acyl sn glycero 3 phosphoethanolamine tetradecanoyl <=> H plus + Glycerophosphoethanolamine + Myristic acid | cytosol_0 | - | - | -
1A01_Kbase.sbml_R_rxn10236_c0: anteisopentadecanoyl phosphatidylserine decarboxylase | 2 H plus + Dianteisopentadecanoylphosphatidylserine => CO2 + Dianteisopentadecanoylphosphatidylethanolamine | cytosol_0 | - | - | -
1A01_Kbase.sbml_R_rxn03253_c0: Decanoyl CoA acceptor 2 3 oxidoreductase | H plus + FAD + Decanoyl CoA <=> FADH2 + 2E Decenoyl CoA | cytosol_0 | - | - | -
1A01_Kbase.sbml_R_rxn03245_c0: S Hydroxydecanoyl CoA hydro lyase | S Hydroxydecanoyl CoA <=> H2O + 2E Decenoyl CoA | cytosol_0 | - | - | -
1A01_Kbase.sbml_R_rxn01509_c0: ATP dGMP phosphotransferase | H plus + ATP + dGMP <=> ADP + dGDP | cytosol_0 | - | - | -
1A01_Kbase.sbml_R_rxn01353_c0: ATP dGDP phosphotransferase | ATP + dGDP <=> ADP + dGTP | cytosol_0 | - | - | -
1A01_Kbase.sbml_R_rxn01352_c0: dGTP triphosphohydrolase | H2O + dGTP <=> Triphosphate + Deoxyguanosine | cytosol_0 | - | - | -
1A01_Kbase.sbml_R_rxn01446_c0: Deoxyguanosine orthophosphate ribosyltransferase | Phosphate + Deoxyguanosine <=> deoxyribose 1 phosphate + Guanine | cytosol_0 | - | - | -
1A01_Kbase.sbml_R_rxn01548_c0: guanosine phosphate alpha D ribosyltransferase | Phosphate + Guanosine <=> Ribose 1 phosphate + Guanine | cytosol_0 | - | - | -
1A01_Kbase.sbml_R_rxn00915_c0: GMP diphosphate 5 phospho alpha D ribosyltransferase | PRPP + Guanine => PPi + H plus + GMP | cytosol_0 | - | - | -
1A01_Kbase.sbml_R_rxn00589_c0: salicylate NADH oxygen oxidoreductase 1 hydroxylating decarboxylating | 2 H plus + NADH + O2 + SALC => H2O + CO2 + NAD + Catechol | cytosol_0 | - | - | -
1A01_Kbase.sbml_R_rxn09201_c0: Phosphatidylserine decarboxylase n C16 1 | 2 H plus + phosphatidylserine dihexadec 9 enoyl => CO2 + phosphatidylethanolamine dihexadec 9enoyl | cytosol_0 | - | - | -
1A01_Kbase.sbml_R_rxn08352_c0: R08210 | H plus + NADH + 1 Hydroxy 2 methyl 2 butenyl 4 diphosphate => H2O + NAD + DMAPP | cytosol_0 | - | - | -
1A01_Kbase.sbml_R_rxn00830_c0: Isopentenyl diphosphate delta3 delta2 isomerase | Isopentenyldiphosphate <=> DMAPP | cytosol_0 | - | - | -
1A01_Kbase.sbml_R_rxn01213_c0: GPPSYN RXN | Isopentenyldiphosphate + DMAPP => PPi + H plus + Geranyldiphosphate | cytosol_0 | - | - | -
1A01_Kbase.sbml_R_rxn08850_c0: Lysophospholipase L2 2 acylglycerophosphoglycerol n C18 0 | H2O + 2 Acyl sn glycero 3 phosphoglycerol octadecanoyl <=> H plus + Glycerophosphoglycerol + ocdca | cytosol_0 | - | - | -
1A01_Kbase.sbml_R_rxn05734_c0: aldehyde dehydrogenase glyoxylate NAD | H2O + NAD + Glyoxalate <=> 2 H plus + NADH + Oxalate | cytosol_0 | - | - | -
1A01_Kbase.sbml_R_rxn08812_c0: Lysophospholipase L1 2 acylglycerophosphoglycerol n C14 1 periplasm | H2O + 1 Acyl sn glycero 3 phosphoglycerol tetradec 7 enoyl <=> H plus + tetradecenoate + Glycerophosphoglycerol | cytosol_0 | - | - | -
1A01_Kbase.sbml_R_rxn00546_c0: D Mannitol 1 phosphate NAD plus 5 oxidoreductase | NAD + D mannitol 1 phosphate <=> H plus + NADH + D fructose 6 phosphate | cytosol_0 | - | - | -
1A01_Kbase.sbml_R_rxn05338_c0: 3R 3 Hydroxydecanoyl acyl carrier protein NADP plus oxidoreductase | NADP + R 3 Hydroxydecanoyl acyl carrier protein <=> H plus + NADPH + 3 oxodecanoyl acp | cytosol_0 | - | - | -
1A01_Kbase.sbml_R_rxn01802_c0: Glutaryl CoA acceptor 2 3 oxidoreductase decarboxylating | H plus + FAD + Glutaryl CoA => CO2 + FADH2 + Crotonyl CoA | cytosol_0 | - | - | -
1A01_Kbase.sbml_R_rxn00872_c0: Butanoyl CoA oxygen 2 oxidoreductase | FADH2 + Crotonyl CoA => H plus + FAD + Butyryl CoA | cytosol_0 | - | - | -
1A01_Kbase.sbml_R_rxn03062_c0: 3 Isopropylmalate NAD plus oxidoreductase | NAD + 3 Isopropylmalate <=> H plus + NADH + 2 isopropyl 3 oxosuccinate | cytosol_0 | - | - | -
1A01_Kbase.sbml_R_rxn00010_c0: glyoxylate carboxy lyase dimerizing tartronate semialdehyde forming | H plus + 2 Glyoxalate => CO2 + Tartronate semialdehyde | cytosol_0 | - | - | -
1A01_Kbase.sbml_R_rxn01015_c0: hydroxypyruvate aldose ketose isomerase | Hydroxypyruvate <=> Tartronate semialdehyde | cytosol_0 | - | - | -
1A01_Kbase.sbml_R_rxn05465_c0: Malonyl CoA acyl carrier protein S malonyltransferase | H plus + ACP + Malonyl CoA <=> CoA + Malonyl acyl carrierprotein | cytosol_0 | - | - | -
1A01_Kbase.sbml_R_rxn08766_c0: FabH | Acetyl CoA + Malonyl acyl carrierprotein => CoA + CO2 + Acetoacetyl ACP | cytosol_0 | - | - | -
1A01_Kbase.sbml_R_rxn05339_c0: 3R 3 Hydroxybutanoyl acyl carrier protein NADP plus oxidoreductase | NADP + R 3 Hydroxybutanoyl acyl carrier protein <=> NADPH + Acetoacetyl ACP | cytosol_0 | - | - | -
1A01_Kbase.sbml_R_rxn05347_c0: Acyl acyl carrier protein malonyl acyl carrier protein C acyltransferase decarboxylating | Malonyl acyl carrierprotein + Acetyl ACP => CO2 + ACP + Acetoacetyl ACP | cytosol_0 | - | - | -
1A01_Kbase.sbml_R_rxn06022_c0: Acyl carrier protein 4 pantetheine phosphohydrolase | H2O + ACP => 2 H plus + Phosphopantetheine + apo ACP | cytosol_0 | - | - | -
1A01_Kbase.sbml_R_rxn08820_c0: Lysophospholipase L2 2 acylglycerophosphotidate n C16 0 | H2O + 2 hexadecanoyl sn glycerol 3 phosphate <=> 2 H plus + Glycerol 3 phosphate + Palmitate | cytosol_0 | - | - | -
1A01_Kbase.sbml_R_rxn00145_c0: S Lactate ferricytochrome c 2 oxidoreductase | L Lactate + 2 Cytochrome c3 plus <=> 2 H plus + Pyruvate + 2 Cytochrome c2 plus | cytosol_0 | - | - | -
1A01_Kbase.sbml_R_rxn00422_c0: L Serine pyruvate aminotransferase | L Serine + Pyruvate <=> L Alanine + Hydroxypyruvate | cytosol_0 | - | - | -
1A01_Kbase.sbml_R_rxn12641_c0: RXN0 6977c | H2O + L alanylglycine <=> Glycine + L Alanine | cytosol_0 | - | - | -
1A01_Kbase.sbml_R_rxn00351_c0: gamma L glutamyl L cysteine glycine ligase ADP forming | ATP + Glycine + gamma Glutamylcysteine => H plus + ADP + Phosphate + GSH | cytosol_0 | - | - | -
1A01_Kbase.sbml_R_rxn00205_c0: glutathione hydrogen peroxide oxidoreductase | 2 GSH + H2O2 => 2 H2O + Oxidized glutathione | cytosol_0 | - | - | -
1A01_Kbase.sbml_R_rxn04791_c0: S hydroxymethylglutathione synthase | GSH + Formaldehyde <=> S Hydroxymethylglutathione | cytosol_0 | - | - | -
1A01_Kbase.sbml_R_rxn04938_c0: S hydroxymethylglutathione NADP plus oxidoreductase | NADP + S Hydroxymethylglutathione <=> H plus + NADPH + S Formylglutathione | cytosol_0 | - | - | -
1A01_Kbase.sbml_R_rxn01831_c0: Lactaldehyde NAD plus oxidoreductase | NAD + D Lactaldehyde <=> H plus + NADH + 2 Oxopropanal | cytosol_0 | - | - | -
1A01_Kbase.sbml_R_rxn00611_c0: sn Glycerol 3 phosphate NAD plus 2 oxidoreductase | NAD + Glycerol 3 phosphate <=> H plus + NADH + Glycerone phosphate | cytosol_0 | - | - | -
1A01_Kbase.sbml_R_rxn00931_c0: L Proline NADP plus 5 oxidoreductase | NADP + L Proline <=> 2 H plus + NADPH + 1 Pyrroline 5 carboxylate | cytosol_0 | - | - | -
1A01_Kbase.sbml_R_rxn01313_c0: 5 6 7 8 tetrahydrobiopterin NAD plus oxidoreductase | H plus + NADH + Dihydrobiopterin <=> NAD + Tetrahydrobiopterin | cytosol_0 | - | - | -
1A01_Kbase.sbml_R_rxn01315_c0: L Phenylalanine tetrahydrobiopterin oxygen oxidoreductase 4 hydroxylating | O2 + L Phenylalanine + Tetrahydrobiopterin => H2O + L Tyrosine + Dihydrobiopterin | cytosol_0 | - | - | -
1A01_Kbase.sbml_R_rxn12847_c0: Gly Try aminopeptidase | H2O + Gly Tyr <=> Glycine + L Tyrosine | cytosol_0 | - | - | -
1A01_Kbase.sbml_R_rxn12637_c0: RXN0 6987c | H2O + gly asp L <=> Glycine + L Aspartate | cytosol_0 | - | - | -
1A01_Kbase.sbml_R_rxn12846_c0: Gly Phe aminopeptidase | H2O + Gly Phe <=> Glycine + L Phenylalanine | cytosol_0 | - | - | -
1A01_Kbase.sbml_R_rxn00692_c0: 5 10 Methylenetetrahydrofolate glycine hydroxymethyltransferase | Glycine + H2O + 5 10 Methylenetetrahydrofolate <=> L Serine + Tetrahydrofolate | cytosol_0 | - | - | -
1A01_Kbase.sbml_R_rxn00423_c0: acetyl CoA L serine O acetyltransferase | Acetyl CoA + L Serine => CoA + O Acetyl L serine | cytosol_0 | - | - | -
1A01_Kbase.sbml_R_rxn05733_c0: O3 acetyl L serine thiosulfate 2 amino 2 carboxyethyltransferase reducing L cysteine forming | O Acetyl L serine + trdrd + H2S2O3 => H plus + L Cysteine + trdox + Acetate + Sulfite | cytosol_0 | - | - | -
1A01_Kbase.sbml_R_rxn01484_c0: N Acetyl D glucosamine 6 phosphate amidohydrolase | H2O + N Acetyl D glucosamine 6 phosphate <=> Acetate + D Glucosamine phosphate | cytosol_0 | - | - | -
1A01_Kbase.sbml_R_rxn00469_c0: N2 Acetyl L ornithine amidohydrolase | H2O + N Acetylornithine <=> Ornithine + Acetate | cytosol_0 | - | - | -
1A01_Kbase.sbml_R_rxn03146_c0: UDP 3 O 3R 3 hydroxymyristoyl N acetylglucosamine amidohydrolase | H2O + UDP 3 O beta hydroxymyristoyl N acetylglucosamine <=> Acetate + UDP 3 O beta hydroxymyristoyl D glucosamine | cytosol_0 | - | - | -
1A01_Kbase.sbml_R_rxn03504_c0: N acetyl D galactosamine 6 phosphate amidohydrolase | H2O + N Acetyl D galactosamine 6 phosphate <=> Acetate + D Galactosamine 6 phosphate | cytosol_0 | - | - | -
1A01_Kbase.sbml_R_rxn02302_c0: O Acetyl L homoserine succinate lyase adding cysteine | L Cysteine + O Acetyl L homoserine <=> H plus + Cystathionine + Acetate | cytosol_0 | - | - | -
1A01_Kbase.sbml_R_rxn28338_c0: RXN 721d | L Cysteine + O Acetyl L homoserine <=> H plus + Acetate + L Cystathionine | cytosol_0 | - | - | -
1A01_Kbase.sbml_R_rxn15972_c0: N acetyl L citrulline amidohydrolase | H2O + N Acetyl L citrulline <=> Acetate + Citrulline | cytosol_0 | - | - | -
1A01_Kbase.sbml_R_rxn08846_c0: Lysophospholipase L2 2 acylglycerophosphoglycerol n C14 0 | H2O + 2 Acyl sn glycero 3 phosphoglycerol tetradecanoyl <=> H plus + Glycerophosphoglycerol + Myristic acid | cytosol_0 | - | - | -
1A01_Kbase.sbml_R_rxn03005_c0: R04326 | 2 H plus + Tetrahydrofolate + N Formyl GAR <=> H2O + 5 10 Methenyltetrahydrofolate + GAR | cytosol_0 | - | - | -
1A01_Kbase.sbml_R_rxn00907_c0: 5 10 methylenetetrahydrofolate NADP plus oxidoreductase | NADP + 5 10 Methylenetetrahydrofolate <=> NADPH + 5 10 Methenyltetrahydrofolate | cytosol_0 | - | - | -
1A01_Kbase.sbml_R_rxn01652_c0: S Aminomethyldihydrolipoylprotein 6S tetrahydrofolate aminomethyltransferase ammonia forming | H2O + 5 10 Methenyltetrahydrofolate <=> H plus + 5 Formyltetrahydrofolate | cytosol_0 | - | - | -
1A01_Kbase.sbml_R_rxn10235_c0: isopentadecanoyl phosphatidylserine decarboxylase | 2 H plus + Diisopentadecanoylphosphatidylserine => CO2 + Diisopentadecanoylphosphatidylethanolamine | cytosol_0 | - | - | -
1A01_Kbase.sbml_R_rxn04724_c0: salicylate NADH oxygen oxidoreductase 1 hydroxylating decarboxylating | 2 H plus + NADH + O2 + 3 Methylsalicylate => H2O + CO2 + NAD + 3 Methylcatechol | cytosol_0 | - | - | -
1A01_Kbase.sbml_R_rxn04139_c0: 2 Octaprenyl 3 methyl 6 methoxy 1 4 benzoquinone NADPH2 oxygen oxidoreductase | H plus + NADPH + O2 + 2 Octaprenyl 3 methyl 6 methoxy 1 4 benzoquinone => H2O + NADP + 2 Octaprenyl 3 methyl 5 hydroxy 6 methoxy 1 4 benzoquinone | cytosol_0 | - | - | -
1A01_Kbase.sbml_R_rxn00313_c0: meso 2 6 diaminoheptanedioate carboxy lyase L lysine forming | H plus + meso 2 6 Diaminopimelate => CO2 + L Lysine | cytosol_0 | - | - | -
1A01_Kbase.sbml_R_rxn00321_c0: L Lysine 2 3 aminomutase | L Lysine <=> L beta Lysine | cytosol_0 | - | - | -
1A01_Kbase.sbml_R_rxn40439_c0: L lysine 8 amino 7 oxononanoate aminotransferase | L Lysine + 8 Amino 7 oxononanoate <=> 7 8 Diaminononanoate + Allysine | cytosol_0 | - | - | -
1A01_Kbase.sbml_R_rxn02312_c0: S Adenosyl L methionine 8 amino 7 oxononanoate aminotransferase | S Adenosyl L methionine + 8 Amino 7 oxononanoate <=> 7 8 Diaminononanoate + S Adenosyl 4 methylthio 2 oxobutanoate | cytosol_0 | - | - | -
1A01_Kbase.sbml_R_rxn02277_c0: 7 8 Diaminononanoate carbon dioxide cyclo ligase | ATP + CO2 + 7 8 Diaminononanoate => 3 H plus + ADP + Phosphate + Dethiobiotin | cytosol_0 | - | - | -
1A01_Kbase.sbml_R_rxn04750_c0: S 3 hydroxyacyl CoA NAD plus oxidoreductase | 4 H plus + NAD + 3S 3 Hydroxyadipyl CoA <=> NADH + 3 Oxoadipyl CoA | cytosol_0 | - | - | -
1A01_Kbase.sbml_R_rxn05325_c0: Octanoyl acyl carrier protein malonyl CoA C acyltransferasedecarboxylating oxoacyl and enoyl reducing | H plus + NADH + 2E Octenoyl acp => NAD + Octanoyl ACP | cytosol_0 | - | - | -
1A01_Kbase.sbml_R_rxn05343_c0: Octanoyl acyl carrier protein malonyl acyl carrier protein C acyltransferase decarboxylating | Malonyl acyl carrierprotein + Octanoyl ACP => CO2 + ACP + 3 oxodecanoyl acp | cytosol_0 | - | - | -
1A01_Kbase.sbml_R_rxn06023_c0: CoA apo acyl carrier protein pantetheinephosphotransferase | CoA + apo ACP <=> ACP + Adenosine 3 5 bisphosphate | cytosol_0 | - | - | -
1A01_Kbase.sbml_R_rxn00137_c0: Adenosine 3 5 bisphosphate 3 phosphohydrolase | H2O + Adenosine 3 5 bisphosphate => Phosphate + AMP | cytosol_0 | - | - | -
1A01_Kbase.sbml_R_rxn09069_c0: phosphoadenylyl sulfate reductase glutaredoxin | glutaredoxin reduced + 3 phosphoadenylylsulfate <=> H plus + glutaredoxin oxidized + Sulfite + Adenosine 3 5 bisphosphate | cytosol_0 | - | - | -
1A01_Kbase.sbml_R_rxn08803_c0: Lysophospholipase L1 2 acylglycerophosphoethanolamine n C12 0 periplasm | H2O + 1 Acyl sn glycero 3 phosphoethanolamine dodecanoyl <=> H plus + Glycerophosphoethanolamine + ddca | cytosol_0 | - | - | -
1A01_Kbase.sbml_R_rxn01053_c0: S lactaldehyde NAD plus oxidoreductase | H2O + NAD + L Lactaldehyde <=> 2 H plus + NADH + L Lactate | cytosol_0 | - | - | -
1A01_Kbase.sbml_R_rxn08089_c0: 1 octadec 7 enoyl sn glycerol 3 phosphate O acyltransferase n C18 1 | H plus + 1 octadec 11 enoyl sn glycerol 3 phosphate + Octadecenoyl ACP => ACP + 1 2 dioctadec 11 enoyl sn glycerol 3 phosphate | cytosol_0 | - | - | -
1A01_Kbase.sbml_R_rxn08020_c0: laurate acyl carrier protein ligase | ATP + ACP + ddca => PPi + H plus + AMP + Dodecanoyl ACP | cytosol_0 | - | - | -
1A01_Kbase.sbml_R_rxn02792_c0: gamma glutamyltranspeptidase family protein | H plus + L Glutamate + L 3 Cyanoalanine => H2O + CO2 + gamma Glutamyl 3 aminopropiononitrile | cytosol_0 | - | - | -
1A01_Kbase.sbml_R_rxn00993_c0: 4 fumarylacetoacetate fumarylhydrolase | H plus + Fumarate + Acetoacetate <=> H2O + Fumarylacetoacetate | cytosol_0 | - | - | -
1A01_Kbase.sbml_R_rxn02939_c0: 4 phospho D erythronate NAD plus 2 oxidoreductase | NAD + 4 Phosphoerythronate <=> H plus + NADH + 2 Oxo 3 hydroxy 4 phosphobutanoate | cytosol_0 | - | - | -
1A01_Kbase.sbml_R_rxn00048_c0: 6 7 Dimethyl 8 1 D ribityllumazine 6 7 dimethyl 8 1 D ribityllumazine 2 3 butanediyltransferase | H plus + 2 6 7 Dimethyl 8 1 D ribityllumazine => Riboflavin + 4 1 D Ribitylamino 5 aminouracil | cytosol_0 | - | - | -
1A01_Kbase.sbml_R_rxn03080_c0: 5 amino 6 D ribitylaminouracil butanedionetransferase | 3 4 dihydroxy 2 butanone4 phosphate + 4 1 D Ribitylamino 5 aminouracil => H plus + Phosphate + 2 H2O + 6 7 Dimethyl 8 1 D ribityllumazine | cytosol_0 | - | - | -
1A01_Kbase.sbml_R_rxn09200_c0: Phosphatidylserine decarboxylase n C16 0 | 2 H plus + phosphatidylserine dihexadecanoyl => CO2 + phosphatidylethanolamine dihexadecanoyl | cytosol_0 | - | - | -
1A01_Kbase.sbml_R_rxn00184_c0: L Glutamate NADP plus oxidoreductase deaminating | H2O + L Glutamate + NADP <=> H plus + 2 Oxoglutarate + NADPH + NH3 | cytosol_0 | - | - | -
1A01_Kbase.sbml_R_rxn01575_c0: L Isoleucine 2 oxoglutarate aminotransferase | 2 Oxoglutarate + L Isoleucine <=> L Glutamate + 3MOP | cytosol_0 | - | - | -
1A01_Kbase.sbml_R_rxn00555_c0: L glutamine D fructose 6 phosphate isomerase deaminating | D fructose 6 phosphate + L Glutamine <=> L Glutamate + D Glucosamine phosphate | cytosol_0 | - | - | -
1A01_Kbase.sbml_R_rxn01204_c0: 4 aminobutanoate 2 oxoglutarate aminotransferase | 2 Oxoglutarate + GABA <=> L Glutamate + 4 Oxobutanoate | cytosol_0 | - | - | -
1A01_Kbase.sbml_R_rxn00647_c0: L Cysteine 2 oxoglutarate aminotransferase | L Cysteine + 2 Oxoglutarate <=> L Glutamate + Mercaptopyruvate | cytosol_0 | - | - | -
1A01_Kbase.sbml_R_rxn12634_c0: methionyl aminopeptidase | H2O + gly glu L <=> Glycine + L Glutamate | cytosol_0 | - | - | -
1A01_Kbase.sbml_R_rxn00527_c0: L tyrosine 2 oxoglutarate aminotransferase | 2 Oxoglutarate + L Tyrosine <=> L Glutamate + p hydroxyphenylpyruvate | cytosol_0 | - | - | -
1A01_Kbase.sbml_R_rxn00187_c0: L Glutamate ammonia ligase ADP forming | ATP + L Glutamate + NH3 => H plus + ADP + Phosphate + L Glutamine | cytosol_0 | - | - | -
1A01_Kbase.sbml_R_rxn00416_c0: L aspartate L glutamine amido ligase AMP forming | ATP + H2O + L Aspartate + L Glutamine => PPi + 2 H plus + AMP + L Glutamate + L Asparagine | cytosol_0 | - | - | -
1A01_Kbase.sbml_R_rxn12640_c0: methionyl aminopeptidase | H2O + ala L glu L <=> L Glutamate + L Alanine | cytosol_0 | - | - | -
1A01_Kbase.sbml_R_rxn01639_c0: N Formimino L glutamate formiminohydrolase | L Glutamate + Formamide => H2O + N Formimino L glutamate | cytosol_0 | - | - | -
1A01_Kbase.sbml_R_rxn00260_c0: L Aspartate 2 oxoglutarate aminotransferase | 2 Oxoglutarate + L Aspartate <=> L Glutamate + Oxaloacetate | cytosol_0 | - | - | -
1A01_Kbase.sbml_R_rxn00350_c0: glutathione gamma glutamylaminopeptidase | GSH + H2O <=> L Glutamate + Cys Gly | cytosol_0 | - | - | -
1A01_Kbase.sbml_R_rxn01257_c0: chorismate L glutamine aminotransferase | L Glutamine + Chorismate <=> L Glutamate + ADC | cytosol_0 | - | - | -
1A01_Kbase.sbml_R_rxn00903_c0: L Valine 2 oxoglutarate aminotransferase | 2 Oxoglutarate + L Valine <=> L Glutamate + 3 Methyl 2 oxobutanoate | cytosol_0 | - | - | -
1A01_Kbase.sbml_R_rxn00291_c0: N succinyl L glutamate amidohydrolase | H2O + N Succinyl L glutamate <=> L Glutamate + Succinate | cytosol_0 | - | - | -
1A01_Kbase.sbml_R_rxn00194_c0: L glutamate 1 carboxy lyase 4 aminobutanoate forming | H plus + L Glutamate => CO2 + GABA | cytosol_0 | - | - | -
1A01_Kbase.sbml_R_rxn00806_c0: L Leucine 2 oxoglutarate aminotransferase | 2 Oxoglutarate + L Leucine <=> L Glutamate + 4MOP | cytosol_0 | - | - | -
1A01_Kbase.sbml_R_rxn00085_c0: L Glutamate NADP plus oxidoreductase transaminating | 2 L Glutamate + NADP <=> H plus + 2 Oxoglutarate + NADPH + L Glutamine | cytosol_0 | - | - | -
1A01_Kbase.sbml_R_rxn11702_c0: 2 succinyl 5 enolpyruvyl 6 hydroxy 3 cyclohexene 1 carboxylate synthase | H plus + Isochorismate + 2 Oxoglutarate => CO2 + 2 Succinyl 5 enolpyruvyl 6 hydroxy 3 cyclohexene 1 carboxylate | cytosol_0 | - | - | -
1A01_Kbase.sbml_R_rxn11703_c0: 2 succinyl 6 hydroxy 2 4 cyclohexadiene 1 carboxylate synthase | 2 Succinyl 5 enolpyruvyl 6 hydroxy 3 cyclohexene 1 carboxylate => Pyruvate + SHCHC | cytosol_0 | - | - | -
1A01_Kbase.sbml_R_rxn00904_c0: L Valine pyruvate aminotransferase | Pyruvate + L Valine <=> 3 Methyl 2 oxobutanoate + L Alanine | cytosol_0 | - | - | -
1A01_Kbase.sbml_R_rxn12644_c0: methionyl aminopeptidase | H2O + ala L Thr L <=> L Alanine + L Threonine | cytosol_0 | - | - | -
1A01_Kbase.sbml_R_rxn12639_c0: RXN0 6976c | H2O + Ala Gln <=> L Glutamine + L Alanine | cytosol_0 | - | - | -
1A01_Kbase.sbml_R_rxn02286_c0: UDP N acetylmuramate L alanine ligase ADP forming | ATP + UDP MurNAc + L Alanine => H plus + ADP + Phosphate + UDP N acetylmuramoyl L alanine | cytosol_0 | - | - | -
1A01_Kbase.sbml_R_rxn01025_c0: 5 Methylcytosine aminohydrolase | H plus + H2O + 5 Methylcytosine => NH3 + Thymine | cytosol_0 | - | - | -
1A01_Kbase.sbml_R_rxn01146_c0: thymidine phosphate deoxy alpha D ribosyltransferase | Phosphate + Thymidine <=> Thymine + deoxyribose 1 phosphate | cytosol_0 | - | - | -
1A01_Kbase.sbml_R_rxn01986_c0: 2 deoxy D ribose 1 phosphate 1 5 phosphomutase | deoxyribose 1 phosphate <=> deoxyribose 5 phosphate | cytosol_0 | - | - | -
1A01_Kbase.sbml_R_rxn00784_c0: 2 deoxy D ribose 5 phosphate acetaldehyde lyase D glyceraldehyde 3 phosphate forming | deoxyribose 5 phosphate <=> Glyceraldehyde3 phosphate + Acetaldehyde | cytosol_0 | - | - | -
1A01_Kbase.sbml_R_rxn00506_c0: Acetaldehyde NAD plus oxidoreductase | H2O + NAD + Acetaldehyde => 2 H plus + NADH + Acetate | cytosol_0 | - | - | -
1A01_Kbase.sbml_R_rxn08851_c0: Lysophospholipase L2 2 acylglycerophosphoglycerol n C18 1 | H2O + 2 Acyl sn glycero 3 phosphoglycerol octadec 11 enoyl <=> H plus + octadecenoate + Glycerophosphoglycerol | cytosol_0 | - | - | -
1A01_Kbase.sbml_R_rxn08552_c0: glycerol 3 phosphate acyltransferase C18 1 | 2 H plus + Glycerol 3 phosphate + Octadecenoyl ACP => ACP + 1 octadec 11 enoyl sn glycerol 3 phosphate | cytosol_0 | - | - | -
1A01_Kbase.sbml_R_rxn05349_c0: acetyl CoA acyl carrier protein S acetyltransferase | Acetyl CoA + ACP <=> CoA + Acetyl ACP | cytosol_0 | - | - | -
1A01_Kbase.sbml_R_rxn08015_c0: acyl acyl carrier protein synthetase n C14 1 | ATP + ACP + tetradecenoate => PPi + 2 H plus + AMP + Tetradecenoyl ACP | cytosol_0 | - | - | -
1A01_Kbase.sbml_R_rxn02475_c0: 2 5 Diamino 6 hydroxy 4 5 phosphoribosylamino pyrimidine 2 aminohydrolase | H plus + H2O + 2 5 Diamino 6 5 phosphoribosylamino 4 pyrimidineone => NH3 + 5 Amino 6 5 phosphoribosylaminouracil | cytosol_0 | - | - | -
1A01_Kbase.sbml_R_rxn02474_c0: 5 amino 6 5 phosphoribitylaminouracil NADP plus 1 oxidoreductase | NADP + 5 Amino 6 5 phosphoribitylaminouracil <=> H plus + NADPH + 5 Amino 6 5 phosphoribosylaminouracil | cytosol_0 | - | - | -
1A01_Kbase.sbml_R_rxn03108_c0: ATP 4 amino 2 methyl 5 phosphomethylpyrimidine phosphotransferase | H plus + ATP + 4 Amino 5 phosphomethyl 2 methylpyrimidine => ADP + 4 Amino 2 methyl 5 diphosphomethylpyrimidine | cytosol_0 | - | - | -
1A01_Kbase.sbml_R_rxn02305_c0: 2 methyl 4 amino 5 hydroxymethylpyrimidine diphosphate 4 methyl 5 2 phosphoethyl thiazole 2 methyl 4 aminopyridine 5 methenyltransferase | 4 Methyl 5 2 phosphoethyl thiazole + 4 Amino 2 methyl 5 diphosphomethylpyrimidine => PPi + Thiamine phosphate | cytosol_0 | - | - | -
1A01_Kbase.sbml_R_rxn00438_c0: ATP thiamin phosphate phosphotransferase | H plus + ATP + Thiamine phosphate => ADP + TPP | cytosol_0 | - | - | -
1A01_Kbase.sbml_R_rxn23043_c0: thiamin phosphate synthase | 2 H plus + 4 Amino 2 methyl 5 diphosphomethylpyrimidine + 2 2R 5Z 2 Carboxy 4 methylthiazol 52H ylideneethyl phosphate => PPi + CO2 + Thiamine phosphate | cytosol_0 | - | - | -
1A01_Kbase.sbml_R_rxn23042_c0: thiamine phosphate diphosphorylase | 2 H plus + 4 Amino 2 methyl 5 diphosphomethylpyrimidine + 2 2 Carboxy 4 methylthiazol 5 ylethyl phosphate => PPi + CO2 + Thiamine phosphate | cytosol_0 | - | - | -
1A01_Kbase.sbml_R_rxn08813_c0: Lysophospholipase L1 2 acylglycerophosphoglycerol n C16 0 periplasm | H2O + 1 Acyl sn glycero 3 phosphoglycerol hexadecanoyl <=> H plus + Glycerophosphoglycerol + Palmitate | cytosol_0 | - | - | -
1A01_Kbase.sbml_R_rxn00278_c0: L Alanine NAD plus oxidoreductase deaminating | H2O + NAD + L Alanine <=> H plus + Pyruvate + NADH + NH3 | cytosol_0 | - | - | -
1A01_Kbase.sbml_R_rxn00411_c0: CTP pyruvate 2 O phosphotransferase | Pyruvate + CTP => H plus + CDP + Phosphoenolpyruvate | cytosol_0 | - | - | -
1A01_Kbase.sbml_R_rxn00461_c0: Phosphoenolpyruvate UDP N acetyl D glucosamine 1 carboxyvinyl transferase | UDP N acetylglucosamine + Phosphoenolpyruvate => Phosphate + UDP N acetylglucosamine enolpyruvate | cytosol_0 | - | - | -
1A01_Kbase.sbml_R_rxn02285_c0: UDP N acetylmuramate NADP plus oxidoreductase | NADP + UDP MurNAc <=> H plus + NADPH + UDP N acetylglucosamine enolpyruvate | cytosol_0 | - | - | -
1A01_Kbase.sbml_R_rxn01370_c0: dGTP uridine 5 phosphotransferase | Uridine + dGTP <=> H plus + UMP + dGDP | cytosol_0 | - | - | -
1A01_Kbase.sbml_R_rxn01646_c0: N Ribosylnicotinamide orthophosphate ribosyltransferase | Phosphate + N Ribosylnicotinamide <=> H plus + Ribose 1 phosphate + Nicotinamide | cytosol_0 | - | - | -
1A01_Kbase.sbml_R_rxn00490_c0: L arogenate hydro lyase decarboxylating L phenylalanine forming | H plus + Pretyrosine => H2O + CO2 + L Phenylalanine | cytosol_0 | - | - | -
1A01_Kbase.sbml_R_rxn04989_c0: L phenylalanine tetrahydrobiopterin oxygen oxidoreductase4 hydroxylating | O2 + L Phenylalanine + Tetrahydrobiopterin => L Tyrosine + 4a Hydroxytetrahydrobiopterin | cytosol_0 | - | - | -
1A01_Kbase.sbml_R_rxn42709_c0: rxn42709 | NADPH + S Adenosyl L methionine + L Tyrosine <=> NADP + L Methionine + 5 Deoxyadenosine + p Cresol + Iminoglycine | cytosol_0 | - | - | -
1A01_Kbase.sbml_R_rxn03052_c0: 5 Methyltetrahydropteroyltri L glutamate L homocysteine S methyltransferase | Homocysteine + 5 Methyltetrahydropteroyltri L glutamate <=> Tetrahydropteroyltri L glutamate + L Methionine | cytosol_0 | - | - | -
1A01_Kbase.sbml_R_rxn00126_c0: ATP L methionine S adenosyltransferase | ATP + H2O + L Methionine => PPi + H plus + Phosphate + S Adenosyl L methionine | cytosol_0 | - | - | -
1A01_Kbase.sbml_R_rxn11944_c0: Methyltransferase | S Adenosyl L methionine + Tetrahydropteroyltri L glutamate => H plus + S Adenosyl homocysteine + 5 Methyltetrahydropteroyltri L glutamate | cytosol_0 | - | - | -
1A01_Kbase.sbml_R_rxn05029_c0: ATP cobinamide Cobeta adenosyltransferase | H plus + ATP + Cobinamide => Triphosphate + Adenosyl cobinamide | cytosol_0 | - | - | -
1A01_Kbase.sbml_R_rxn10052_c0: adenylate kinase Inorganic triphosphate | AMP + Triphosphate <=> PPi + ADP | cytosol_0 | - | - | -
1A01_Kbase.sbml_R_rxn00104_c0: polyphosphate kinase | PPi + H plus + ATP <=> ADP + Triphosphate | cytosol_0 | - | - | -
1A01_Kbase.sbml_R_rxn42230_c0: rxn42230 | 2 ATP + Reduced Flavoproteins + 2 CbiII <=> 3 H plus + 2 Triphosphate + 2 Adenosyl cobinamide + Oxidized Flavoproteins | cytosol_0 | - | - | -
1A01_Kbase.sbml_R_rxn02303_c0: Coproporphyrinogen oxygen oxidoreductasedecarboxylating | 2 H plus + O2 + CoproporphyrinogenIII => 2 H2O + 2 CO2 + ProtoporphyrinogenIX | cytosol_0 | - | - | -
1A01_Kbase.sbml_R_rxn08848_c0: Lysophospholipase L2 2 acylglycerophosphoglycerol n C16 0 | H2O + 2 Acyl sn glycero 3 phosphoglycerol hexadecanoyl <=> H plus + Glycerophosphoglycerol + Palmitate | cytosol_0 | - | - | -
1A01_Kbase.sbml_R_rxn01987_c0: R02750 | H plus + ADP + deoxyribose 5 phosphate <=> ATP + Thyminose | cytosol_0 | - | - | -
1A01_Kbase.sbml_R_rxn03538_c0: R05223 | Adenosylcobinamide GDP + alpha Ribazole <=> H plus + GMP + Calomide | cytosol_0 | - | - | -
1A01_Kbase.sbml_R_rxn02085_c0: 4 5 Dihydro 4 oxo 5 imidazolepropanoate hydro lyase | H plus + 4 Imidazolone 5 propanoate <=> H2O + Urocanate | cytosol_0 | - | - | -
1A01_Kbase.sbml_R_rxn01314_c0: 5 6 7 8 tetrahydrobiopterin NADP plus oxidoreductase | H plus + NADPH + Dihydrobiopterin <=> NADP + Tetrahydrobiopterin | cytosol_0 | - | - | -
1A01_Kbase.sbml_R_rxn08806_c0: Lysophospholipase L1 2 acylglycerophosphoethanolamine n C16 0 periplasm | H2O + 1 Acyl sn glycero 3 phosphoethanolamine hexadecanoyl <=> H plus + Glycerophosphoethanolamine + Palmitate | cytosol_0 | - | - | -
1A01_Kbase.sbml_R_rxn06377_c0: glycine lipoylprotein oxidoreductase decarboxylating and acceptor aminomethylating | H plus + Glycine + Lipoylprotein => CO2 + S Aminomethyldihydrolipoylprotein | cytosol_0 | - | - | -
1A01_Kbase.sbml_R_rxn06600_c0: S aminomethyldihydrolipoylprotein 6S tetrahydrofolate aminomethyltransferase ammonia forming | Tetrahydrofolate + S Aminomethyldihydrolipoylprotein => NH3 + 5 10 Methylenetetrahydrofolate + Dihydrolipolprotein | cytosol_0 | - | - | -
1A01_Kbase.sbml_R_rxn00912_c0: 5 10 Methylenetetrahydrofolate 3 methyl 2 oxobutanoate hydroxymethyltransferase | H2O + 3 Methyl 2 oxobutanoate + 5 10 Methylenetetrahydrofolate <=> Tetrahydrofolate + 2 Dehydropantoate | cytosol_0 | - | - | -
1A01_Kbase.sbml_R_rxn03137_c0: 10 Formyltetrahydrofolate 5 phosphoribosyl 5 amino 4 imidazolecarboxamide formyltransferase | 10 Formyltetrahydrofolate + AICAR <=> Tetrahydrofolate + FAICAR | cytosol_0 | - | - | -
1A01_Kbase.sbml_R_rxn00693_c0: 5 Methyltetrahydrofolate L homocysteine S methyltransferase | Homocysteine + 5 Methyltetrahydrofolate <=> Tetrahydrofolate + L Methionine | cytosol_0 | - | - | -
1A01_Kbase.sbml_R_rxn06077_c0: L methionine oxidized thioredoxin S oxidoreductase | H2O + trdox + L Methionine <=> trdrd + L Methionine S oxide | cytosol_0 | - | - | -
1A01_Kbase.sbml_R_rxn05235_c0: 2 Deoxyuridine 5 triphosphate oxydized thioredoxin 2 oxidoreductase | CTP + trdrd => H2O + dCTP + trdox | cytosol_0 | - | - | -
1A01_Kbase.sbml_R_rxn07439_c0: L methionine thioredoxin disulfide S oxidoreductase L methionine R S oxide forming | H2O + trdox + L Methionine <=> trdrd + L Methionine R S oxide | cytosol_0 | - | - | -
1A01_Kbase.sbml_R_rxn05234_c0: 2 Deoxyguanosine 5 triphosphate oxydized thioredoxin 2 oxidoreductase | GTP + trdrd => H2O + trdox + dGTP | cytosol_0 | - | - | -
1A01_Kbase.sbml_R_rxn01510_c0: dGTP cytidine 5 phosphotransferase | Cytidine + dGTP <=> H plus + CMP + dGDP | cytosol_0 | - | - | -
1A01_Kbase.sbml_R_rxn10234_c0: isotetradecanoyl phosphatidylserine decarboxylase | 2 H plus + Diisotetradecanoylphosphatidylserine => CO2 + Diisotetradecanoylphosphatidylethanolamine | cytosol_0 | - | - | -
1A01_Kbase.sbml_R_rxn01208_c0: R01652 | H plus + 2 isopropyl 3 oxosuccinate => CO2 + 4MOP | cytosol_0 | - | - | -
1A01_Kbase.sbml_R_rxn02803_c0: Tetradecanoyl CoA acceptor 2 3 oxidoreductase | H plus + Myristoyl CoA + FAD <=> FADH2 + 2E Tetradecenoyl CoA | cytosol_0 | - | - | -
1A01_Kbase.sbml_R_rxn03241_c0: S 3 Hydroxytetradecanoyl CoA hydro lyase | S 3 Hydroxytetradecanoyl CoA <=> H2O + 2E Tetradecenoyl CoA | cytosol_0 | - | - | -
1A01_Kbase.sbml_R_rxn03136_c0: 1 5 Phosphoribosyl 5 amino 4 N succinocarboxamide imidazole AMP lyase | SAICAR <=> H plus + Fumarate + AICAR | cytosol_0 | - | - | -
1A01_Kbase.sbml_R_rxn08810_c0: Lysophospholipase L1 2 acylglycerophosphoglycerol n C12 0 periplasm | H2O + 1 Acyl sn glycero 3 phosphoglycerol dodecanoyl <=> H plus + ddca + Glycerophosphoglycerol | cytosol_0 | - | - | -
1A01_Kbase.sbml_R_rxn08818_c0: Lysophospholipase L2 2 acylglycerophosphotidate n C14 0 | H2O + 2 tetradecanoyl sn glycerol 3 phosphate <=> 2 H plus + Glycerol 3 phosphate + Myristic acid | cytosol_0 | - | - | -
1A01_Kbase.sbml_R_rxn02021_c0: Hg NADP plus oxidoreductase | NADP + Hg <=> H plus + NADPH + Hg2 plus | cytosol_0 | - | - | -